Pyrimidine metabolism in Butyrivibrio crossotus (metagenomic species pangenome msp_0206)
Subsystem of Gut microbiome atlas model msp_0206, a genome-scale metabolic model of Butyrivibrio crossotus (metagenomic species pangenome msp_0206). It holds 45 reactions.
The model file names no subsystems; reactions are grouped by the subsystem or pathway that their identifiers have in BiGG, VMH, KEGG or MetaCyc, so a group may be only a fragment of its pathway.

1. Cytidine-5'-monophosphate phosphohydrolase, EC 3.1.3.5, 3.1.3.5
   H2O + CMP → Phosphate + H+ + Cytidine  (cytosol)

2. ATP:cytidine 5'-phosphotransferase, EC 2.7.1.48
   ATP + Cytidine → ADP + CMP  (cytosol)

3. UTP:cytidine 5'-phosphotransferase, EC 2.7.1.48
   UTP + Cytidine → UDP + CMP  (cytosol)

4. GTP:cytidine 5'-phosphotransferase, EC 2.7.1.48
   GTP + Cytidine → GDP + CMP  (cytosol)

5. ITP:cytidine 5'-phosphotransferase, EC 2.7.1.48
   ITP + Cytidine → CMP + IDP  (cytosol)

6. Cytidine aminohydrolase, EC 3.5.4.5
   H2O + H+ + Cytidine → NH3 + Uridine  (cytosol)

7. ATP:uridine 5'-phosphotransferase, EC 2.7.1.48
   ATP + Uridine → ADP + UMP  (cytosol)

8. ATP:nucleoside-phosphate phosphotransferase, EC 2.7.4.4, 2.7.4.14, 2.7.4.22, 2.7.4.-
   ATP + UMP ⇌ ADP + UDP  (cytosol)

9. Uridine 5'-monophosphate phosphohydrolase, EC 3.1.3.5, 3.1.3.5
   H2O + UMP → Phosphate + H+ + Uridine  (cytosol)

10. UTP:uridine 5'-phosphotransferase, EC 2.7.1.48
   UTP + Uridine → UDP + UMP  (cytosol)

11. Orotidine-5'-phosphate carboxy-lyase, EC 4.1.1.23
   H+ + Orotidylic acid ⇌ CO2 + UMP  (cytosol)

12. GTP:uridine 5'-phosphotransferase, EC 2.7.1.48
   GTP + Uridine → GDP + UMP  (cytosol)

13. ITP:uridine 5'-phosphotransferase, EC 2.7.1.48
   ITP + Uridine → IDP + UMP  (cytosol)

14. Uridine:orthophosphate ribosyltransferase, EC 2.4.2.2, 2.4.2.3
   Phosphate + H+ + Uridine ⇌ Uracil + Ribose 1-phosphate  (cytosol)

15. UMP:pyrophosphate phosphoribosyltransferase, EC 2.4.2.9
   Uracil + PRPP → PPi + UMP  (cytosol)

16. 5,6-Dihydrouracil:NAD+ oxidoreductase, EC 1.3.1.1
   NADH + H+ + Uracil → NAD + Hydrouracil  (cytosol)

17. 5,6-Dihydrouracil amidohydrolase, EC 3.5.2.2
   H2O + Hydrouracil → H+ + 3-Ureidopropanoate  (cytosol)

18. N-Carbamoyl-beta-alanine amidohydrolase, EC 3.5.1.6
   H2O + 2 H+ + 3-Ureidopropanoate → CO2 + NH3 + beta-Alanine  (cytosol)

19. deoxyuridine:orthophosphate 2-deoxy-D-ribosyltransferase, EC 2.4.2.1, 2.4.2.4, 2.4.2.23, 2.4.2.2
   Phosphate + H+ + Deoxyuridine ⇌ Uracil + deoxyribose-1-phosphate  (cytosol)

20. Thymidine:orthophosphate deoxyribosyltransferase, EC 2.4.2.4
   Phosphate + H+ + Thymidine ⇌ Thymine + deoxyribose-1-phosphate  (cytosol)

21. 5,6-Dihydrothymine:NAD+ oxidoreductase, EC 1.3.1.1
   NADH + H+ + Thymine → NAD + Dihydrothymine  (cytosol)

22. 5,6-Dihydrothymine amidohydrolase, EC 3.5.2.2
   H2O + Dihydrothymine → H+ + 3-Ureidoisobutyrate  (cytosol)

23. 3-Ureidoisobutyrate amidohydrolase, EC 3.5.1.6
   H2O + 2 H+ + 3-Ureidoisobutyrate → CO2 + NH3 + 3-Aminoisobutanoate  (cytosol)

24. Cytidine:orthophosphate alpha-D-ribosyltransferase, EC 2.4.2.2
   Phosphate + H+ + Cytidine ⇌ Cytosine + Ribose 1-phosphate  (cytosol)

25. dGTP:uridine 5'-phosphotransferase, EC 2.7.1.48
   dGTP + Uridine → UMP + dGDP  (cytosol)

26. dUTP:uridine 5'-phosphotransferase, EC 2.7.1.48
   Uridine + dUTP → UMP + dUDP  (cytosol)

27. ATP:dTMP phosphotransferase, EC 2.7.4.4, 2.7.4.9
   ATP + dUMP ⇌ ADP + dUDP  (cytosol)

28. dGTP:cytidine 5'-phosphotransferase, EC 2.7.1.48
   dGTP + Cytidine → CMP + dGDP  (cytosol)

29. dUTP:cytidine 5'-phosphotransferase, EC 2.7.1.48
   dUTP + Cytidine → CMP + dUDP  (cytosol)

30. ATP:CMP phosphotransferase, EC 2.7.4.14
   ATP + CMP ⇌ ADP + CDP  (cytosol)

31. Carbon-dioxide:L-glutamine amido-ligase (ADP-forming,, EC 6.3.5.5
   H2O + 2 ATP + L-Glutamine + H2CO3 → 2 ADP + Phosphate + L-Glutamate + H+ + Carbamoylphosphate  (cytosol)

32. Carbamoyl-phosphate:L-aspartate carbamoyltransferase, EC 2.1.3.2
   L-Aspartate + Carbamoylphosphate → Phosphate + 2 H+ + N-Carbamoyl-L-aspartate  (cytosol)

33. (S)-Dihydroorotate amidohydrolase, EC 3.5.2.3
   H2O + S-Dihydroorotate ⇌ H+ + N-Carbamoyl-L-aspartate  (cytosol)

34. P1,P4-Bis(5'-nucleosyl)-tetraphosphate nucleotidohydrolase, EC 3.6.1.17
   H2O + UppppU → UTP + UMP  (cytosol)

35. UTP:ammonia ligase(ADP-forming), EC 6.3.4.2
   ATP + NH3 + UTP ⇌ ADP + Phosphate + CTP + 2 H+  (cytosol)

36. UTP:ammonia ligase(ADP-forming), EC 6.3.4.2
   H2O + ATP + L-Glutamine + UTP → ADP + Phosphate + L-Glutamate + CTP + 2 H+  (cytosol)

37. Ribonucleotide reductase: UTP, EC 1.17.4.2
   UTP + trdrd → H2O + dUTP + trdox  (cytosol)

38. dUTP nucleotidohydrolase, EC 3.6.1.19, 3.6.1.23
   H2O + dUTP → PPi + dUMP  (cytosol)

39. 5'-nucleotidase (dUMP), EC 3.1.3.5, 3.1.3.5
   H2O + dUMP → Phosphate + H+ + Deoxyuridine  (cytosol)

40. ATP:deoxyuridine 5'-phosphotransferase, EC 2.7.1.21
   ATP + Deoxyuridine → ADP + dUMP  (cytosol)

41. (S)-Dihydroorotate:(acceptor) oxidoreductase, EC 1.3.1.14, 1.3.99.11, 1.3.3.2
   NADH + H+ + Orotate → NAD + S-Dihydroorotate  (cytosol)

42. Orotidine-5'-phosphate:pyrophosphate phosphoribosyltransferase, EC 2.4.2.10
   PRPP + Orotate → PPi + Orotidylic acid  (cytosol)

43. ATP:dTMP phosphotransferase, EC 2.7.4.12, 2.7.4.9
   ATP + dTMP ⇌ ADP + dTDP  (cytosol)

44. Deoxycytidine aminohydrolase, EC 3.5.4.14, 3.5.4.5
   H2O + H+ + Deoxycytidine → NH3 + Deoxyuridine  (cytosol)

45. TRDR, EC 1.6.4.5, 1.8.1.9
   NADP + trdrd → NADPH + H+ + trdox  (cytosol)